AGORA2 Enterococcus faecium U0317: Selenoamino acid metabolism
Organism: Enterococcus faecium U0317
5 reactions and 13 genes.

- Water + selenomethionine <=> 2-Oxobutanoate + Methaneselenol + Ammonium in the cytosol. Cystathionine Gamma-Lyase (EC 4.4.1.1), encoded by 547468.4.1712.peg or 547468.4.1713.peg.
- Water + Se-Adenosylselenohomocysteine => Adenosine + Selenohomocysteine in the cytosol. Se-Adenosylselenohomocysteine Hydrolase (EC 3.3.1.1), encoded by E6A31_RS06975 or WP_002286292.1 or EFMU0317_RS16410 or E6A31_RS02330 or E6A31_RS02235 or EFMU0317_RS09920.
- Selenohomocysteine + L-serine => Water + Selenocystathionine in the cytosol. Selanocystathionine Beta-Synthase (EC 4.2.1.22), encoded by EFMU0317_RS12555.
- ATP + proton + selenate => Adenylylselenate + Diphosphate in the cytosol. Selenate Adenylyltransferase (EC 2.7.7.4), encoded by WP_002289370.1.
- Selenophosphate + L-Seryl-tRNA(Sec) => proton + hydrogenphosphate + L-Selenocysteinyl-tRNA(Sec) in the cytosol. selenocysteine synthase (EC 2.9.1.1), encoded by EFMU0317_RS14755 or EFMU0317_RS04210 or WP_002323112.1.